Cardiolipin Biosynthesis CL(a-13:0/18:2(9Z,11Z)/a-17:0/i-24:0)[rac] (SMP0406494)

Organism: Mus musculus
Category: Metabolite Pathway / Metabolic

Description
Cardiolipin (CL) is an important component of the inner mitochondrial membrane where it constitutes about 20% of the total lipid composition. It is essential for the optimal function of numerous enzymes that are involved in mitochondrial energy metabolism (Wikipedia). Cardiolipin biosynthesis occurs mainly in the mitochondria, but there also exists an alternative synthesis route for CDP-diacylglycerol that takes place in the endoplasmic reticulum. This second route may supplement this pathway. All membrane-localized enzymes are coloured dark green in the image. First, dihydroxyacetone phosphate (or glycerone phosphate) from glycolysis is used by the cytosolic enzyme glycerol-3-phosphate dehydrogenase [NAD(+)] to synthesize sn-glycerol 3-phosphate. Second, the mitochondrial outer membrane enzyme glycerol-3-phosphate acyltransferase esterifies an acyl-group to the sn-1 position of sn-glycerol 3-phosphate to form 1-acyl-sn-glycerol 3-phosphate (lysophosphatidic acid or LPA). Third, the enzyme 1-acyl-sn-glycerol-3-phosphate acyltransferase converts LPA into phosphatidic acid (PA or 1,2-diacyl-sn-glycerol 3-phosphate) by esterifying an acyl-group to the sn-2 position of the glycerol backbone. PA is then transferred to the inner mitochondrial membrane to continue cardiolipin synthesis. Fourth, magnesium-dependent phosphatidate cytidylyltransferase catalyzes the conversion of PA into CDP-diacylglycerol. Fifth, CDP-diacylglycerol--glycerol-3-phosphate 3-phosphatidyltransferase synthesizes phosphatidylglycerophosphate (PGP). Sixth, phosphatidylglycerophosphatase and protein-tyrosine phosphatase dephosphorylates PGP to form phosphatidylglycerol (PG). Last, cardiolipin synthase catalyzes the synthesis of cardiolipin by transferring a phosphatidyl group from a second CDP-diacylglycerol to PG. It requires a divalent metal cation cofactor.

References
PMID 3027100, PMID 3755721, PMID 3015943, PMID 1721057, PMID 16682971, PMID 16141072